Glucosinolate biosynthesis in Streptococcus mitis
Subsystem of 28037.232 (emmamglass/Bacterial_Pathogens_GENRE_Database), a genome-scale metabolic model of Streptococcus mitis. It holds 6 reactions and 1 gene.
The model file names no subsystems; reactions are grouped by the subsystem or pathway that their identifiers have in BiGG, VMH, KEGG or MetaCyc, so a group may be only a fragment of its pathway.
Identifiers like std:SPPN_06190 are KEGG genes, often of other species, which seem to stand in for this genome's matching genes.

reaction | equation | compartment | EC | gene rule | PMID
rxn13975_c: 2-(2'-methylthio)ethylmalate hydroxymutase | 2-(2'-Methylthio)ethylmalate <=> 3-(2'-Methylthio)ethylmalate | cytosol | 5.4.4.- | std:SPPN_06190 | -
rxn14156_c: 2-(3'-methylthio)heptylmalate hydroxymutase | 2-(7'-Methylthio)heptylmalate <=> 3-(7'-Methylthio)heptylmalate | cytosol | 5.4.4.- | std:SPPN_06190 | -
rxn14059_c: 2-(3'-methylthio)butylmalate hydroxymutase | 2-(4'-Methylthio)butylmalate <=> 3-(4'-Methylthio)butylmalate | cytosol | 5.4.4.- | std:SPPN_06190 | -
rxn14278_c: 2-(3'-methylthio)pentylmalate hydroxymutase | 2-(5'-Methylthio)pentylmalate <=> 3-(5'-Methylthio)pentylmalate | cytosol | 5.4.4.- | std:SPPN_06190 | -
rxn13995_c: 2-(3'-methylthio)hexylmalate hydroxymutase | 2-(6'-Methylthio)hexylmalate <=> 3-(6'-Methylthio)hexylmalate | cytosol | 5.4.4.- | std:SPPN_06190 | -
rxn14248_c: 2-(3'-methylthio)propylmalate hydroxymutase | 2-(3'-Methylthio)propylmalate <=> 3-(3'-Methylthio)propylmalate | cytosol | 5.4.4.- | std:SPPN_06190 | -